Arginine and proline metabolism - Staphylococcus aureus subsp. aureus MRSA252 (MRSA)
KEGG pathway sar00330
Organism: Staphylococcus aureus subsp. aureus MRSA252 (MRSA) (Prokaryotes > Bacteria > Bacilli > Staphylococcus)
Projected from a reference pathway through KEGG orthologs, so not all of it need apply to this organism.
Class: Metabolism > Amino acid metabolism

[Proline metabolism (module M00972, complete in this genome)]
1) L-Ornithine <=> L-Glutamate 5-semialdehyde. L-Ornithine + 2-Oxoglutarate <=> L-Glutamate 5-semialdehyde + L-Glutamate (R00667, EC 2.6.1.13). Catalysed by ornithine--oxo-acid transaminase: SAR0186, rocD (SAR0919).
2) L-Glutamate 5-semialdehyde <=> (S)-1-Pyrroline-5-carboxylate. L-Glutamate 5-semialdehyde <=> (S)-1-Pyrroline-5-carboxylate + H2O (R03314). Non-enzymatic.
3) (S)-1-Pyrroline-5-carboxylate <=> L-Proline. L-Proline + NAD+ <=> (S)-1-Pyrroline-5-carboxylate + NADH + H+ (R01248, EC 1.5.1.2). Catalysed by pyrroline-5-carboxylate reductase: SAR1579. Alternatively: L-Proline + NADP+ <=> (S)-1-Pyrroline-5-carboxylate + NADPH + H+ (R01251, EC 1.5.1.2). Catalysed by pyrroline-5-carboxylate reductase: SAR1579.
4) L-Proline => (S)-1-Pyrroline-5-carboxylate. L-Proline + Quinone <=> (S)-1-Pyrroline-5-carboxylate + Hydroquinone (R01253, EC 1.5.5.2). Catalysed by proline dehydrogenase: SAR1849.

[Further reactions]
- N4-Acetylaminobutanal => 4-Acetamidobutanoate. N4-Acetylaminobutanal + NAD+ + H2O <=> 4-Acetamidobutanoate + NADH + H+ (R05050, EC 1.2.1.3). Catalysed by aldehyde dehydrogenase (NAD+): SAR0169, SAR2210.
- L-Glutamate 5-semialdehyde => L-Glutamate. L-Glutamate 5-semialdehyde + NADP+ + H2O <=> L-Glutamate + NADPH + H+ (R13148, EC 1.2.1.88). Catalysed by 1-pyrroline-5-carboxylate dehydrogenase: SAR2634.
- L-Arginine => L-Ornithine. L-Arginine + H2O <=> L-Ornithine + Urea (R00551, EC 3.5.3.1). Catalysed by arginase: rocF (SAR2255).
- N(omega)-Hydroxyarginine => Nitric oxide. 2 N(omega)-Hydroxyarginine + Reduced flavodoxin + 2 Oxygen <=> 2 L-Citrulline + 2 Nitric oxide + Oxidized flavodoxin + 2 H2O (R11713, EC 1.14.14.47). Catalysed by nitric-oxide synthase, bacterial: SAR2007.
- L-Arginine => N(omega)-Hydroxyarginine. 2 L-Arginine + 2 Reduced flavodoxin + 2 Oxygen <=> 2 N(omega)-Hydroxyarginine + 2 Oxidized flavodoxin + 2 H2O (R11712, EC 1.14.14.47). Catalysed by nitric-oxide synthase, bacterial: SAR2007.
- 4-Aminobutyraldehyde => 4-Aminobutanoate. 4-Aminobutyraldehyde + NADP+ + H2O <=> 4-Aminobutanoate + NADPH + H+ (R01986, EC 1.2.1.3). Catalysed by aldehyde dehydrogenase (NAD+): SAR0169, SAR2210.
- 4-Aminobutyraldehyde => 4-Aminobutanoate. 4-Aminobutyraldehyde + NAD+ + H2O <=> 4-Aminobutanoate + NADH + H+ (R02549, EC 1.2.1.3). Catalysed by aldehyde dehydrogenase (NAD+): SAR0169, SAR2210.
- L-Glutamate 5-semialdehyde => L-Glutamate. L-Glutamate 5-semialdehyde + NAD+ + H2O <=> L-Glutamate + NADH + H+ (R00245, EC 1.2.1.88). Catalysed by 1-pyrroline-5-carboxylate dehydrogenase: SAR2634.
- (S)-1-Pyrroline-5-carboxylate => L-Glutamate. (S)-1-Pyrroline-5-carboxylate + NAD+ + 2 H2O <=> L-Glutamate + NADH + H+ (R00707, EC 1.2.1.88). Catalysed by 1-pyrroline-5-carboxylate dehydrogenase: SAR2634.
- L-1-Pyrroline-3-hydroxy-5-carboxylate => Hydroxyproline. Hydroxyproline + NAD+ <=> L-1-Pyrroline-3-hydroxy-5-carboxylate + NADH + H+ (R03291, EC 1.5.1.2). Catalysed by pyrroline-5-carboxylate reductase: SAR1579.
- L-1-Pyrroline-3-hydroxy-5-carboxylate => Hydroxyproline. Hydroxyproline + NADP+ <=> L-1-Pyrroline-3-hydroxy-5-carboxylate + NADPH + H+ (R03293, EC 1.5.1.2). Catalysed by pyrroline-5-carboxylate reductase: SAR1579.
- L-4-Hydroxyglutamate semialdehyde => L-erythro-4-Hydroxyglutamate. L-erythro-4-Hydroxyglutamate + NADH + H+ <=> L-4-Hydroxyglutamate semialdehyde + NAD+ + H2O (R05051, EC 1.2.1.88). Catalysed by 1-pyrroline-5-carboxylate dehydrogenase: SAR2634.
- L-erythro-4-Hydroxyglutamate => (4R)-4-Hydroxy-2-oxoglutarate. D-Aspartate + (4R)-4-Hydroxy-2-oxoglutarate <=> Oxaloacetate + L-erythro-4-Hydroxyglutamate (R05053, EC 2.6.1.21). Catalysed by D-alanine transaminase: dat (SAR1835).
- L-1-Pyrroline-3-hydroxy-5-carboxylate => L-erythro-4-Hydroxyglutamate. L-1-Pyrroline-3-hydroxy-5-carboxylate + NAD+ + 2 H2O <=> L-erythro-4-Hydroxyglutamate + NADH + H+ (R04444, EC 1.2.1.88). Catalysed by 1-pyrroline-5-carboxylate dehydrogenase: SAR2634.
- L-1-Pyrroline-3-hydroxy-5-carboxylate => L-erythro-4-Hydroxyglutamate. L-1-Pyrroline-3-hydroxy-5-carboxylate + NADP+ + 2 H2O <=> L-erythro-4-Hydroxyglutamate + NADPH + H+ (R04445, EC 1.2.1.88). Catalysed by 1-pyrroline-5-carboxylate dehydrogenase: SAR2634.

[Modules complete in this genome]
- Proline degradation, proline => glutamate (M00970)
- Proline metabolism (M00972)
